Pathway: Carotenoid biosynthesis - Staphylococcus aureus MS4
KEGG pathway sams00906
Organism: Staphylococcus aureus MS4 (Prokaryotes > Bacteria > Bacilli > Staphylococcus)
The steps and any description are KEGG's general ones. This genome's genes are matched to them by orthology.
Class: Metabolism > Metabolism of terpenoids and polyketides

Staphyloxanthin biosynthesis, bacteria, farnesyl-PP => staphyloxanthin (module M01038, partly present):
1) trans,trans-Farnesyl diphosphate => Presqualene diphosphate. 2 trans,trans-Farnesyl diphosphate <=> Diphosphate + Presqualene diphosphate (R00702, EC 2.5.1.96). Catalysed by 4,4'-diapophytoene synthase: NI36_12820.
2) Presqualene diphosphate => 4,4'-Diapophytoene. Presqualene diphosphate <=> 4,4'-Diapophytoene + Diphosphate (R09793, EC 2.5.1.96). Catalysed by 4,4'-diapophytoene synthase: NI36_12820.
3) 4,4'-Diapophytoene => 4,4'-Diaponeurosporene. 4,4'-Diapophytoene + 3 FAD <=> 4,4'-Diaponeurosporene + 3 FADH2 (R07653, EC 1.3.8.2). Catalysed by 4,4'-diapophytoene desaturase: NI36_12815.
4) 4,4'-Diaponeurosporene => 4,4'-Diaponeurosporen-4-al. 4,4'-Diaponeurosporene + 2 Reduced acceptor + 2 Oxygen <=> 4,4'-Diaponeurosporen-4-al + 2 Acceptor + 3 H2O (R09727, EC 1.14.99.44). Catalysed by diapolycopene oxygenase: NI36_12830.
5) 4,4'-Diaponeurosporen-4-al => 4,4'-Diaponeurosporenic acid. 4,4'-Diaponeurosporen-4-al + Reduced acceptor + Oxygen <=> 4,4'-Diaponeurosporenic acid + Acceptor + H2O (R09728, EC 1.2.99.-). Catalysed by diapolycopene oxygenase: NI36_12830.
6) 4,4'-Diaponeurosporenic acid <=> Glucosyl-4,4'-diaponeurosporenoate (R07655, EC 2.4.1.-). Catalysed by 4,4'-diaponeurosporenoate glycosyltransferase: NI36_12825.
7) Glucosyl-4,4'-diaponeurosporenoate <=> Staphyloxanthin (R07656, EC 2.3.1.-). Catalysed by glycosyl-4,4'-diaponeurosporenoate acyltransferase: NI36_12835.

Further reactions:
  4,4'-Diaponeurosporene => 4,4'-Diaponeurosporenic acid. 4,4'-Diaponeurosporene + 3 Reduced acceptor + 3 Oxygen <=> 4,4'-Diaponeurosporenic acid + 3 Acceptor + 4 H2O (R07654). Catalysed by diapolycopene oxygenase: NI36_12830.
  4,4'-Diaponeurosporene => 4,4'-Diapolycopene. 4,4'-Diaponeurosporene + FAD <=> 4,4'-Diapolycopene + FADH2 (R09746, EC 1.3.8.2). Catalysed by 4,4'-diapophytoene desaturase: NI36_12815.
  4,4'-Diapolycopene => 4,4'-Diapolycopenedial. 4,4'-Diapolycopene + 4 Reduced acceptor + 4 Oxygen <=> 4,4'-Diapolycopenedial + 4 Acceptor + 6 H2O (R09671, EC 1.14.99.44). Catalysed by diapolycopene oxygenase: NI36_12830.
